F_prausnitzii_A2165 (cumbof/muODE), a genome-scale metabolic model of an organism or community that the file does not name: subsystems with one or two reactions (part 1 of 2)

PPI-HYD
1. diphosphate phosphohydrolase, EC 3.6.1.1
   H2O + PPi → 2 Phosphate + H+  (cytosol)
   Genes: CP022479_1_1755
2. Triphosphate phosphohydrolase, EC 3.6.1.1
   H2O + Triphosphate → PPi + Phosphate + H+  (cytosol)
   Genes: CP022479_1_1755

glycolate and glyoxylate degradation I
1. glyoxylate carboxy-lyase (dimerizing; tartronate-semialdehyde-forming), EC 4.1.1.47
   H+ + 2 Glyoxalate → CO2 + Tartronate semialdehyde  (cytosol)
   Genes: CP022479_1_1214
2. ATP:(R)-glycerate 2-phosphotransferase, EC 2.7.1.165
   ATP + Glycerate → H+ + ADP + 2-Phospho-D-glycerate  (cytosol)
   Genes: CP022479_1_2261

pyruvate decarboxylation to acetyl CoA
1. pyruvate:thiamin diphosphate acetaldehydetransferase (decarboxylating), EC 2.2.1.6
   H+ + Pyruvate + TPP → CO2 + 2-Hydroxyethyl-ThPP  (cytosol)
   Genes: CP022479_1_1214
2. pyruvate:NAD+ 2-oxidoreductase (CoA-acetylating), EC 1.2.1.104
   Pyruvate + NAD + CoA → CO2 + NADH + Acetyl-CoA  (cytosol)
   Genes: CP022479_1_1214

NA-F0F1ATPSYN
1. ATP phosphohydrolase (protein-secreting), EC 7.1.2.2
   H2O + ATP → Phosphate + H+ + ADP  (cytosol)
   Genes: CP022479_1_1500 or CP022479_1_896 or CP022479_1_2182 or CP022479_1_314
2. Na+ F1FO ATP synthase, EC 7.2.2.1
   Phosphate [cytosol] + H+ [cytosol] + ADP [cytosol] + 4 Na+ [extracellular space] → H2O [cytosol] + ATP [cytosol] + 4 Na+ [cytosol]
   Genes: CP022479_1_1500 or CP022479_1_896

PI-ABC-TRANS
1. ATP phosphohydrolase (protein-secreting), EC 7.1.2.2
   H2O + ATP → Phosphate + H+ + ADP  (cytosol)
   Genes: CP022479_1_1500 or CP022479_1_896 or CP022479_1_2182 or CP022479_1_314
2. phosphate-transporting ATPase, EC 7.3.2.1
   H2O [cytosol] + ATP [cytosol] + Phosphate [extracellular space] → 2 Phosphate [cytosol] + H+ [cytosol] + ADP [cytosol]
   Genes: CP022479_1_1599 or CP022479_1_2510

arsenate detoxification III (mycothiol)
1. ATP phosphohydrolase (protein-secreting), EC 7.1.2.2
   H2O + ATP → Phosphate + H+ + ADP  (cytosol)
   Genes: CP022479_1_1500 or CP022479_1_896 or CP022479_1_2182 or CP022479_1_314

UTP and CTP dephosphorylation II
1. ATP phosphohydrolase (protein-secreting), EC 7.1.2.2
   H2O + ATP → Phosphate + H+ + ADP  (cytosol)
   Genes: CP022479_1_1500 or CP022479_1_896 or CP022479_1_2182 or CP022479_1_314

UTP and CTP dephosphorylation I
1. ATP phosphohydrolase (protein-secreting), EC 7.1.2.2
   H2O + ATP → Phosphate + H+ + ADP  (cytosol)
   Genes: CP022479_1_1500 or CP022479_1_896 or CP022479_1_2182 or CP022479_1_314

poly(ribitol phosphate) wall teichoic acid biosynthesis I (B. subtilis)
1. ATP phosphohydrolase (protein-secreting), EC 7.1.2.2
   H2O + ATP → Phosphate + H+ + ADP  (cytosol)
   Genes: CP022479_1_1500 or CP022479_1_896 or CP022479_1_2182 or CP022479_1_314

poly(ribitol phosphate) wall teichoic acid biosynthesis II (S. aureus)
1. ATP phosphohydrolase (protein-secreting), EC 7.1.2.2
   H2O + ATP → Phosphate + H+ + ADP  (cytosol)
   Genes: CP022479_1_1500 or CP022479_1_896 or CP022479_1_2182 or CP022479_1_314

poly(3-O-beta-D-glucopyranosyl-N-acetylgalactosamine 1-phosphate) wall teichoic acid biosynthesis
1. ATP phosphohydrolase (protein-secreting), EC 7.1.2.2
   H2O + ATP → Phosphate + H+ + ADP  (cytosol)
   Genes: CP022479_1_1500 or CP022479_1_896 or CP022479_1_2182 or CP022479_1_314

arsenate detoxification II
1. ATP phosphohydrolase (protein-secreting), EC 7.1.2.2
   H2O + ATP → Phosphate + H+ + ADP  (cytosol)
   Genes: CP022479_1_1500 or CP022479_1_896 or CP022479_1_2182 or CP022479_1_314

molybdenum cofactor biosynthesis
1. ATP phosphohydrolase (protein-secreting), EC 7.1.2.2
   H2O + ATP → Phosphate + H+ + ADP  (cytosol)
   Genes: CP022479_1_1500 or CP022479_1_896 or CP022479_1_2182 or CP022479_1_314
2. ATP phosphohydrolase (molybdate-importing), EC 3.6.3.29, 3.A.1.8.-
   H2O [cytosol] + ATP [cytosol] + Molybdate [extracellular space] → Phosphate [cytosol] + H+ [cytosol] + ADP [cytosol] + Molybdate [cytosol]

roxarsone degradation I
1. ATP phosphohydrolase (protein-secreting), EC 7.1.2.2
   H2O + ATP → Phosphate + H+ + ADP  (cytosol)
   Genes: CP022479_1_1500 or CP022479_1_896 or CP022479_1_2182 or CP022479_1_314

arsenate detoxification I
1. ATP phosphohydrolase (protein-secreting), EC 7.1.2.2
   H2O + ATP → Phosphate + H+ + ADP  (cytosol)
   Genes: CP022479_1_1500 or CP022479_1_896 or CP022479_1_2182 or CP022479_1_314
2. phosphate-transporting ATPase, EC 7.3.2.1
   H2O [cytosol] + ATP [cytosol] + Phosphate [extracellular space] → 2 Phosphate [cytosol] + H+ [cytosol] + ADP [cytosol]
   Genes: CP022479_1_1599 or CP022479_1_2510

PWY-8421
1. ATP phosphohydrolase (protein-secreting), EC 7.1.2.2
   H2O + ATP → Phosphate + H+ + ADP  (cytosol)
   Genes: CP022479_1_1500 or CP022479_1_896 or CP022479_1_2182 or CP022479_1_314

PWY-8422
1. ATP phosphohydrolase (protein-secreting), EC 7.1.2.2
   H2O + ATP → Phosphate + H+ + ADP  (cytosol)
   Genes: CP022479_1_1500 or CP022479_1_896 or CP022479_1_2182 or CP022479_1_314

PWY-8423
1. ATP phosphohydrolase (protein-secreting), EC 7.1.2.2
   H2O + ATP → Phosphate + H+ + ADP  (cytosol)
   Genes: CP022479_1_1500 or CP022479_1_896 or CP022479_1_2182 or CP022479_1_314

PWY2B4Q-9
1. ATP phosphohydrolase (protein-secreting), EC 7.1.2.2
   H2O + ATP → Phosphate + H+ + ADP  (cytosol)
   Genes: CP022479_1_1500 or CP022479_1_896 or CP022479_1_2182 or CP022479_1_314

poly(glycerol phosphate) wall teichoic acid biosynthesis
1. ATP phosphohydrolase (protein-secreting), EC 7.1.2.2
   H2O + ATP → Phosphate + H+ + ADP  (cytosol)
   Genes: CP022479_1_1500 or CP022479_1_896 or CP022479_1_2182 or CP022479_1_314

L-glutamine degradation II
1. L-Glutamate:NADP+ oxidoreductase (transaminating), EC 1.4.1.13
   H+ + NADPH + 2-Oxoglutarate + L-Glutamine → NADP + 2 L-Glutamate  (cytosol)
   Genes: (CP022479_1_2004 or CP022479_1_2727 or CP022479_1_535) and CP022479_1_534
2. L-Glutamate:NADP+ oxidoreductase (deaminating), EC 1.4.1.3, 1.4.1.4
   H2O + NADP + L-Glutamate ⇌ H+ + NADPH + 2-Oxoglutarate + NH3  (cytosol)
   Genes: ((CP022479_1_2004 or CP022479_1_2727 or CP022479_1_535) and CP022479_1_534) or CP022479_1_531

guadinomine B biosynthesis
1. Carbon-dioxide:ammonia ligase (ADP-forming,carbamate-phosphorylating), EC 6.3.4.16
   H2O + CO2 + 2 ATP + NH3 → Phosphate + 3 H+ + 2 ADP + Carbamoylphosphate  (cytosol)
   Genes: CP022479_1_1174

L-methionine degradation I (to L-homocysteine)
1. ATP:L-methionine S-adenosyltransferase, EC 2.5.1.6
   H2O + ATP + L-Methionine → PPi + Phosphate + H+ + S-Adenosyl-L-methionine  (cytosol)
   Genes: CP022479_1_1187
2. ATP:L-selenomethione S-adenosyltransferase, EC 2.5.1.6
   H2O + ATP + Selenomethionine → PPi + Phosphate + H+ + Se-Adenosylselenomethionine  (cytosol)
   Genes: CP022479_1_1187

S-adenosyl-L-methionine biosynthesis
1. ATP:L-methionine S-adenosyltransferase, EC 2.5.1.6
   H2O + ATP + L-Methionine → PPi + Phosphate + H+ + S-Adenosyl-L-methionine  (cytosol)
   Genes: CP022479_1_1187
2. ATP:L-selenomethione S-adenosyltransferase, EC 2.5.1.6
   H2O + ATP + Selenomethionine → PPi + Phosphate + H+ + Se-Adenosylselenomethionine  (cytosol)
   Genes: CP022479_1_1187

NAD biosynthesis from 2-amino-3-carboxymuconate semialdehyde
1. deamido-NAD+:ammonia ligase (AMP-forming), EC 6.3.5.1
   ATP + NH3 + Deamido-NAD → PPi + 2 H+ + AMP + NAD  (cytosol)
   Genes: CP022479_1_2539
2. Deamido-NAD+:L-glutamine amido-ligase (AMP-forming), EC 6.3.5.1
   H2O + ATP + L-Glutamine + Deamido-NAD → PPi + 2 H+ + L-Glutamate + AMP + NAD  (cytosol)
   Genes: CP022479_1_2539

NAD de novo biosynthesis IV (anaerobic)
1. deamido-NAD+:ammonia ligase (AMP-forming), EC 6.3.5.1
   ATP + NH3 + Deamido-NAD → PPi + 2 H+ + AMP + NAD  (cytosol)
   Genes: CP022479_1_2539
2. Deamido-NAD+:L-glutamine amido-ligase (AMP-forming), EC 6.3.5.1
   H2O + ATP + L-Glutamine + Deamido-NAD → PPi + 2 H+ + L-Glutamate + AMP + NAD  (cytosol)
   Genes: CP022479_1_2539

NAD de novo biosynthesis III
1. deamido-NAD+:ammonia ligase (AMP-forming), EC 6.3.5.1
   ATP + NH3 + Deamido-NAD → PPi + 2 H+ + AMP + NAD  (cytosol)
   Genes: CP022479_1_2539
2. Deamido-NAD+:L-glutamine amido-ligase (AMP-forming), EC 6.3.5.1
   H2O + ATP + L-Glutamine + Deamido-NAD → PPi + 2 H+ + L-Glutamate + AMP + NAD  (cytosol)
   Genes: CP022479_1_2539

glycine cleavage
1. pyruvate:NAD+ 2-oxidoreductase (CoA-acetylating), EC 1.2.1.104
   Pyruvate + NAD + CoA → CO2 + NADH + Acetyl-CoA  (cytosol)
   Genes: CP022479_1_1214

2-oxoisovalerate decarboxylation to isobutanoyl-CoA
1. pyruvate:NAD+ 2-oxidoreductase (CoA-acetylating), EC 1.2.1.104
   Pyruvate + NAD + CoA → CO2 + NADH + Acetyl-CoA  (cytosol)
   Genes: CP022479_1_1214

2-oxoglutarate decarboxylation to succinyl-CoA
1. pyruvate:NAD+ 2-oxidoreductase (CoA-acetylating), EC 1.2.1.104
   Pyruvate + NAD + CoA → CO2 + NADH + Acetyl-CoA  (cytosol)
   Genes: CP022479_1_1214

L-carnitine degradation III
1. (S)-malate:NAD+ oxidoreductase (decarboxylating), EC 1.1.1.38
   NAD + L-Malate → CO2 + Pyruvate + NADH  (cytosol)
   Genes: CP022479_1_1149
2. oxaloacetate carboxy-lyase (pyruvate-forming), EC 4.1.1.112
   H+ + Oxaloacetate → CO2 + Pyruvate  (cytosol)
   Genes: CP022479_1_1149 or CP022479_1_2889 or CP022479_1_388 or CP022479_1_692

L-malate degradation II
1. (S)-malate:NAD+ oxidoreductase (decarboxylating), EC 1.1.1.38
   NAD + L-Malate → CO2 + Pyruvate + NADH  (cytosol)
   Genes: CP022479_1_1149
2. oxaloacetate carboxy-lyase (pyruvate-forming), EC 4.1.1.112
   H+ + Oxaloacetate → CO2 + Pyruvate  (cytosol)
   Genes: CP022479_1_1149 or CP022479_1_2889 or CP022479_1_388 or CP022479_1_692

sulfoacetaldehyde degradation I
1. acetyl-CoA:phosphate acetyltransferase, EC 2.3.1.8
   Phosphate + Acetyl-CoA ⇌ CoA + Acetylphosphate  (cytosol)
   Genes: CP022479_1_2804
2. acetyl-phosphate:sulfite S-acetyltransferase (acyl-phosphate hydrolysing, 2-oxoethyl-forming), EC 2.3.3.15
   Phosphate + Sulfoacetaldehyde → Acetylphosphate + Sulfite  (cytosol)
   Genes: CP022479_1_1214

sulfolactate degradation II
1. acetyl-CoA:phosphate acetyltransferase, EC 2.3.1.8
   Phosphate + Acetyl-CoA ⇌ CoA + Acetylphosphate  (cytosol)
   Genes: CP022479_1_2804
2. acetyl-phosphate:sulfite S-acetyltransferase (acyl-phosphate hydrolysing, 2-oxoethyl-forming), EC 2.3.3.15
   Phosphate + Sulfoacetaldehyde → Acetylphosphate + Sulfite  (cytosol)
   Genes: CP022479_1_1214

L-alanine degradation II (to D-lactate)
1. L-Glutamate:NAD+ oxidoreductase (deaminating), EC 1.4.1.3
   H2O + L-Glutamate + NAD ⇌ H+ + 2-Oxoglutarate + NH3 + NADH  (cytosol)
   Genes: CP022479_1_531

L-glutamate degradation I
1. L-Glutamate:NAD+ oxidoreductase (deaminating), EC 1.4.1.3
   H2O + L-Glutamate + NAD ⇌ H+ + 2-Oxoglutarate + NH3 + NADH  (cytosol)
   Genes: CP022479_1_531

L-glutamate biosynthesis II
1. L-Glutamate:NAD+ oxidoreductase (deaminating), EC 1.4.1.3
   H2O + L-Glutamate + NAD ⇌ H+ + 2-Oxoglutarate + NH3 + NADH  (cytosol)
   Genes: CP022479_1_531
2. L-Glutamate:NADP+ oxidoreductase (deaminating), EC 1.4.1.3, 1.4.1.4
   H2O + NADP + L-Glutamate ⇌ H+ + NADPH + 2-Oxoglutarate + NH3  (cytosol)
   Genes: ((CP022479_1_2004 or CP022479_1_2727 or CP022479_1_535) and CP022479_1_534) or CP022479_1_531

L-glutamate degradation X
1. L-Glutamate:NAD+ oxidoreductase (deaminating), EC 1.4.1.3
   H2O + L-Glutamate + NAD ⇌ H+ + 2-Oxoglutarate + NH3 + NADH  (cytosol)
   Genes: CP022479_1_531
2. L-Glutamate:NADP+ oxidoreductase (deaminating), EC 1.4.1.3, 1.4.1.4
   H2O + NADP + L-Glutamate ⇌ H+ + NADPH + 2-Oxoglutarate + NH3  (cytosol)
   Genes: ((CP022479_1_2004 or CP022479_1_2727 or CP022479_1_535) and CP022479_1_534) or CP022479_1_531

ethene biosynthesis IV (engineered)
1. L-Glutamate:NAD+ oxidoreductase (deaminating), EC 1.4.1.3
   H2O + L-Glutamate + NAD ⇌ H+ + 2-Oxoglutarate + NH3 + NADH  (cytosol)
   Genes: CP022479_1_531

L-glutamate biosynthesis III
1. L-Glutamate:NADP+ oxidoreductase (deaminating), EC 1.4.1.3, 1.4.1.4
   H2O + NADP + L-Glutamate ⇌ H+ + NADPH + 2-Oxoglutarate + NH3  (cytosol)
   Genes: ((CP022479_1_2004 or CP022479_1_2727 or CP022479_1_535) and CP022479_1_534) or CP022479_1_531

oxalate degradation IV
1. oxalate:oxygen oxidoreductase, EC 1.2.3.4
   2 H+ + O2 + Oxalate → 2 CO2 + H2O2  (cytosol)
   Genes: CP022479_1_1498 or CP022479_1_1915 or CP022479_1_2132 or CP022479_1_898

glycine degradation (Stickland reaction)
1. ATP:acetate phosphotransferase, EC 2.7.2.1
   ATP + Acetate ⇌ ADP + Acetylphosphate  (cytosol)
   Genes: CP022479_1_2006
2. ATP:propanoate phosphotransferase, EC 2.7.2.15, 2.7.2.1
   ATP + Propionate ⇌ ADP + Propionyl phosphate  (cytosol)
   Genes: CP022479_1_2006

glycine biosynthesis III
1. L-Alanine:glyoxylate aminotransferase, EC 2.6.1.44
   Glyoxalate + L-Alanine → Pyruvate + Glycine  (cytosol)
   Genes: CP022479_1_1022 or CP022479_1_1655 or CP022479_1_1994 or CP022479_1_306 or CP022479_1_979

UDP-N-acetyl-D-galactosamine biosynthesis I
1. UDP-N-acetyl-D-glucosamine 4-epimerase, EC 5.1.3.7
   UDP-N-acetylglucosamine ⇌ UDP-N-acetyl-D-galactosamine  (cytosol)
   Genes: CP022479_1_1695

teichuronic acid biosynthesis (B. subtilis 168)
1. UDP-N-acetyl-D-glucosamine 4-epimerase, EC 5.1.3.7
   UDP-N-acetylglucosamine ⇌ UDP-N-acetyl-D-galactosamine  (cytosol)
   Genes: CP022479_1_1695

ectoine biosynthesis
1. ATP:L-aspartate 4-phosphotransferase, EC 2.7.2.4
   ATP + L-Aspartate ⇌ ADP + 4-Phospho-L-aspartate  (cytosol)
   Genes: CP022479_1_500
2. L-Aspartate-4-semialdehyde:NADP+ oxidoreductase (phosphorylating), EC 1.2.1.11
   Phosphate + NADP + L-Aspartate4-semialdehyde ⇌ H+ + NADPH + 4-Phospho-L-aspartate  (cytosol)
   Genes: CP022479_1_257

spermidine biosynthesis II
1. ATP:L-aspartate 4-phosphotransferase, EC 2.7.2.4
   ATP + L-Aspartate ⇌ ADP + 4-Phospho-L-aspartate  (cytosol)
   Genes: CP022479_1_500
2. L-Aspartate-4-semialdehyde:NADP+ oxidoreductase (phosphorylating), EC 1.2.1.11
   Phosphate + NADP + L-Aspartate4-semialdehyde ⇌ H+ + NADPH + 4-Phospho-L-aspartate  (cytosol)
   Genes: CP022479_1_257

PWY-6559-2
1. ATP:L-aspartate 4-phosphotransferase, EC 2.7.2.4
   ATP + L-Aspartate ⇌ ADP + 4-Phospho-L-aspartate  (cytosol)
   Genes: CP022479_1_500
2. L-Aspartate-4-semialdehyde:NADP+ oxidoreductase (phosphorylating), EC 1.2.1.11
   Phosphate + NADP + L-Aspartate4-semialdehyde ⇌ H+ + NADPH + 4-Phospho-L-aspartate  (cytosol)
   Genes: CP022479_1_257

norspermidine biosynthesis
1. ATP:L-aspartate 4-phosphotransferase, EC 2.7.2.4
   ATP + L-Aspartate ⇌ ADP + 4-Phospho-L-aspartate  (cytosol)
   Genes: CP022479_1_500
2. L-Aspartate-4-semialdehyde:NADP+ oxidoreductase (phosphorylating), EC 1.2.1.11
   Phosphate + NADP + L-Aspartate4-semialdehyde ⇌ H+ + NADPH + 4-Phospho-L-aspartate  (cytosol)
   Genes: CP022479_1_257

grixazone biosynthesis
1. ATP:L-aspartate 4-phosphotransferase, EC 2.7.2.4
   ATP + L-Aspartate ⇌ ADP + 4-Phospho-L-aspartate  (cytosol)
   Genes: CP022479_1_500
2. L-Aspartate-4-semialdehyde:NADP+ oxidoreductase (phosphorylating), EC 1.2.1.11
   Phosphate + NADP + L-Aspartate4-semialdehyde ⇌ H+ + NADPH + 4-Phospho-L-aspartate  (cytosol)
   Genes: CP022479_1_257

L-methionine biosynthesis IV
1. ATP:L-aspartate 4-phosphotransferase, EC 2.7.2.4
   ATP + L-Aspartate ⇌ ADP + 4-Phospho-L-aspartate  (cytosol)
   Genes: CP022479_1_500
2. L-Aspartate-4-semialdehyde:NADP+ oxidoreductase (phosphorylating), EC 1.2.1.11
   Phosphate + NADP + L-Aspartate4-semialdehyde ⇌ H+ + NADPH + 4-Phospho-L-aspartate  (cytosol)
   Genes: CP022479_1_257

cremeomycin biosynthesis
1. ATP:L-aspartate 4-phosphotransferase, EC 2.7.2.4
   ATP + L-Aspartate ⇌ ADP + 4-Phospho-L-aspartate  (cytosol)
   Genes: CP022479_1_500
2. L-Aspartate-4-semialdehyde:NADP+ oxidoreductase (phosphorylating), EC 1.2.1.11
   Phosphate + NADP + L-Aspartate4-semialdehyde ⇌ H+ + NADPH + 4-Phospho-L-aspartate  (cytosol)
   Genes: CP022479_1_257

L-asparagine biosynthesis I
1. L-Aspartate:ammonia ligase (AMP-forming), EC 6.3.1.1
   ATP + NH3 + L-Aspartate → PPi + 2 H+ + AMP + L-Asparagine  (cytosol)
   Genes: CP022479_1_2054 or CP022479_1_859
2. L-aspartate:L-glutamine amido-ligase (AMP-forming), EC 6.3.5.4
   H2O + ATP + L-Glutamine + L-Aspartate → PPi + 2 H+ + L-Glutamate + AMP + L-Asparagine  (cytosol)
   Genes: CP022479_1_859

L-asparagine biosynthesis II
1. L-Aspartate:ammonia ligase (AMP-forming), EC 6.3.1.1
   ATP + NH3 + L-Aspartate → PPi + 2 H+ + AMP + L-Asparagine  (cytosol)
   Genes: CP022479_1_2054 or CP022479_1_859

PWY-8402
1. L-Asparagine amidohydrolase, EC 3.5.1.38, 3.5.1.1
   H2O + L-Asparagine → NH3 + L-Aspartate  (cytosol)
   Genes: CP022479_1_1787 or CP022479_1_859

PWY-8419
1. L-Aspartate ammonia-lyase, EC 3.5.1.38, 3.5.1.1
   L-Aspartate → NH3 + Fumarate  (cytosol)
   Genes: CP022479_1_1787 or CP022479_1_859

L-arginine degradation X (arginine monooxygenase pathway)
1. L-Arginine:oxygen 2-oxidoreductase (decarboxylating), EC 1.13.12.1
   O2 + L-Arginine → H2O + CO2 + 4-Guanidinobutanamide  (cytosol)
   Genes: CP022479_1_944

L-arginine degradation IV (arginine decarboxylase/agmatine deiminase pathway)
1. L-arginine carboxy-lyase (agmatine-forming), EC 4.1.1.19
   H+ + L-Arginine → CO2 + Agmatine  (cytosol)
   Genes: CP022479_1_944

putrescine biosynthesis I
1. L-arginine carboxy-lyase (agmatine-forming), EC 4.1.1.19
   H+ + L-Arginine → CO2 + Agmatine  (cytosol)
   Genes: CP022479_1_944
2. Agmatine amidinohydrolase, EC 3.5.3.11
   H2O + Agmatine → Urea + Putrescine  (cytosol)
   Genes: CP022479_1_946

putrescine biosynthesis II
1. L-arginine carboxy-lyase (agmatine-forming), EC 4.1.1.19
   H+ + L-Arginine → CO2 + Agmatine  (cytosol)
   Genes: CP022479_1_944

spermidine biosynthesis III
1. L-arginine carboxy-lyase (agmatine-forming), EC 4.1.1.19
   H+ + L-Arginine → CO2 + Agmatine  (cytosol)
   Genes: CP022479_1_944

arginine dependent acid resistance
1. L-arginine carboxy-lyase (agmatine-forming), EC 4.1.1.19
   H+ + L-Arginine → CO2 + Agmatine  (cytosol)
   Genes: CP022479_1_944

L-arginine degradation III (arginine decarboxylase/agmatinase pathway)
1. L-arginine carboxy-lyase (agmatine-forming), EC 4.1.1.19
   H+ + L-Arginine → CO2 + Agmatine  (cytosol)
   Genes: CP022479_1_944
2. Agmatine amidinohydrolase, EC 3.5.3.11
   H2O + Agmatine → Urea + Putrescine  (cytosol)
   Genes: CP022479_1_946

D-cycloserine biosynthesis
1. acetyl-CoA:L-serine O-acetyltransferase, EC 2.3.1.30
   Acetyl-CoA + L-Serine → CoA + O-Acetyl-L-serine  (cytosol)
   Genes: CP022479_1_1181

L-homophenylalanine biosynthesis
1. L-Phenylalanine:2-oxoglutarate aminotransferase, EC 2.6.1.1, 2.6.1.57, 2.6.1.27
   2-Oxoglutarate + L-Phenylalanine ⇌ L-Glutamate + Phenylpyruvate  (cytosol)
   Genes: CP022479_1_1022 or CP022479_1_1476 or CP022479_1_209

jadomycin biosynthesis
1. Acetyl-CoA:carbon-dioxide ligase (ADP-forming), EC 6.4.1.2
   ATP + Acetyl-CoA + H2CO3 → Phosphate + H+ + ADP + Malonyl-CoA  (cytosol)
   Genes: CP022479_1_2159 and CP022479_1_388

3-oxoadipate degradation
1. Succinyl-CoA:acetyl-CoA C-acyltransferase, EC 2.3.1.16, 2.3.1.9
   CoA + 3-Oxoadipyl-CoA → Acetyl-CoA + Succinyl-CoA  (cytosol)
   Genes: CP022479_1_355

4-methylcatechol degradation (ortho cleavage)
1. Succinyl-CoA:acetyl-CoA C-acyltransferase, EC 2.3.1.16, 2.3.1.9
   CoA + 3-Oxoadipyl-CoA → Acetyl-CoA + Succinyl-CoA  (cytosol)
   Genes: CP022479_1_355

CDP-diacylglycerol biosynthesis I
1. sn-Glycerol-3-phosphate:NAD+ 2-oxidoreductase, EC 1.1.1.94
   H+ + NADH + Glycerone-phosphate → NAD + Glycerol-3-phosphate  (cytosol)
   Genes: CP022479_1_2322
2. sn-Glycerol-3-phosphate:NADP+ 2-oxidoreductase, EC 1.1.1.94
   H+ + NADPH + Glycerone-phosphate → NADP + Glycerol-3-phosphate  (cytosol)
   Genes: CP022479_1_2322

CDP-diacylglycerol biosynthesis III
1. sn-Glycerol-3-phosphate:NAD+ 2-oxidoreductase, EC 1.1.1.94
   H+ + NADH + Glycerone-phosphate → NAD + Glycerol-3-phosphate  (cytosol)
   Genes: CP022479_1_2322
2. sn-Glycerol-3-phosphate:NADP+ 2-oxidoreductase, EC 1.1.1.94
   H+ + NADPH + Glycerone-phosphate → NADP + Glycerol-3-phosphate  (cytosol)
   Genes: CP022479_1_2322

CDP-diacylglycerol biosynthesis II
1. sn-Glycerol-3-phosphate:NAD+ 2-oxidoreductase, EC 1.1.1.94
   H+ + NADH + Glycerone-phosphate → NAD + Glycerol-3-phosphate  (cytosol)
   Genes: CP022479_1_2322
2. sn-Glycerol-3-phosphate:NADP+ 2-oxidoreductase, EC 1.1.1.94
   H+ + NADPH + Glycerone-phosphate → NADP + Glycerol-3-phosphate  (cytosol)
   Genes: CP022479_1_2322

L-cysteine degradation III
1. L-Cysteine:2-oxoglutarate aminotransferase, EC 2.6.1.1, 2.6.1.57, 2.6.1.27
   2-Oxoglutarate + L-Cysteine ⇌ L-Glutamate + Mercaptopyruvate  (cytosol)
   Genes: CP022479_1_1022 or CP022479_1_1476 or CP022479_1_209

glycine biosynthesis I
1. 5,10-Methylenetetrahydrofolate:glycine hydroxymethyltransferase, EC 2.1.2.1
   H2O + Glycine + 5-10-Methylenetetrahydrofolate ⇌ L-Serine + Tetrahydrofolate  (cytosol)
2. 5,10-methylenetetrahydromethanopterin:glycine hydroxymethyltransferase, EC 2.1.2.1
   L-Serine + H4MPT → H2O + Glycine + 5,10-Methylenetetrahydromethanopterin  (cytosol) Closed in the default model.

pyrimidine nucleobases salvage I
1. UMP:diphosphate phospho-alpha-D-ribosyltransferase, EC 2.4.2.9
   PRPP + Uracil → PPi + H+ + UMP  (cytosol)
   Genes: CP022479_1_2403

methylglyoxal degradation III
1. Glycerol:NAD+ oxidoreductase, EC 1.1.1.1
   NAD + Glycerol ⇌ H+ + NADH + D-Glyceraldehyde  (cytosol)
   Genes: CP022479_1_1990 or CP022479_1_856
2. Glycerol:NADP+ oxidoreductase, EC 1.1.1.2
   NADP + Glycerol ⇌ H+ + NADPH + D-Glyceraldehyde  (cytosol)
   Genes: CP022479_1_1990 or CP022479_1_856

cytidine-5'-diphosphate-glycerol biosynthesis
1. Glycerol:NAD+ oxidoreductase, EC 1.1.1.1
   NAD + Glycerol ⇌ H+ + NADH + D-Glyceraldehyde  (cytosol)
   Genes: CP022479_1_1990 or CP022479_1_856

GAPDHSYNEC-RXN-PWY
1. D-Glyceraldehyde-3-phosphate:NAD+ oxidoreductase(phosphorylating), EC 1.2.1.12
   Phosphate + NAD + Glyceraldehyde3-phosphate ⇌ H+ + NADH + 1,3-Bisphospho-D-glycerate  (cytosol)
   Genes: CP022479_1_2510
2. D-Glyceraldehyde-3-phosphate:NADP+ oxidoreductase(phosphorylating), EC 1.2.1.13
   H+ + NADPH + 1,3-Bisphospho-D-glycerate → Phosphate + NADP + Glyceraldehyde3-phosphate  (cytosol)
   Genes: CP022479_1_2510

D-galactonate degradation
1. 2-dehydro-3-deoxy-D-galactonate-6-phosphate D-glyceraldehyde-3-phosphate-lyase (pyruvate-forming), EC 4.1.2.55, 4.1.2.14
   2-Dehydro-3-deoxy-D-galactonate 6-phosphate ⇌ Pyruvate + Glyceraldehyde3-phosphate  (cytosol)
2. D-Galactonate hydro-lyase, EC 4.2.1.140, 4.2.1.6
   D-Galactonate → H2O + 2-Dehydro-3-deoxy-D-galactonate  (cytosol)
   Genes: CP022479_1_1211 or CP022479_1_906

L-glucose degradation
1. 2-dehydro-3-deoxy-D-galactonate-6-phosphate D-glyceraldehyde-3-phosphate-lyase (pyruvate-forming), EC 4.1.2.55, 4.1.2.14
   2-Dehydro-3-deoxy-D-galactonate 6-phosphate ⇌ Pyruvate + Glyceraldehyde3-phosphate  (cytosol)

2-deoxy-D-ribose degradation I
1. 2-deoxy-D-ribose-5-phosphate acetaldehyde-lyase (D-glyceraldehyde-3-phosphate-forming), EC 4.1.2.4
   deoxyribose-5-phosphate ⇌ Acetaldehyde + Glyceraldehyde3-phosphate  (cytosol)
   Genes: CP022479_1_1188

AC-BUT-COATRANS
1. Butanoyl-CoA:acetate CoA-transferase, EC 2.8.3.8
   Acetate + Butyryl-CoA ⇌ Acetyl-CoA + Butyrate  (cytosol)
   Genes: CP022479_1_357

PHLOROGLUCINOL-DEG-PWY
1. Butanoyl-CoA:acetate CoA-transferase, EC 2.8.3.8
   Acetate + Butyryl-CoA ⇌ Acetyl-CoA + Butyrate  (cytosol)
   Genes: CP022479_1_357

formaldehyde oxidation VII (THF pathway)
1. 5,10-methylenetetrahydrofolate:NADP+ oxidoreductase, EC 1.5.1.5
   NADP + 5-10-Methylenetetrahydrofolate ⇌ NADPH + 5-10-Methenyltetrahydrofolate  (cytosol)
   Genes: CP022479_1_2756
2. 5,10-Methenyltetrahydrofolate 5-hydrolase(decyclizing), EC 3.5.4.9
   H2O + 5-10-Methenyltetrahydrofolate ⇌ H+ + 10-Formyltetrahydrofolate  (cytosol)
   Genes: CP022479_1_2756

D-xylose degradation IV
1. D-Glycerate:NAD+ 2-oxidoreductase, EC 1.1.1.81
   NAD + Glycerate ⇌ H+ + NADH + Hydroxypyruvate  (cytosol)
   Genes: CP022479_1_2261 or CP022479_1_694
2. D-Xylonate hydro-lyase, EC 4.2.1.82
   D-Xylonate → H2O + 2-Dehydro-3-deoxy-D-xylonate  (cytosol)
   Genes: CP022479_1_1211

ARGDEGRAD-PWY2
1. Carbamoyl-phosphate:L-ornithine carbamoyltransferase, EC 2.1.3.3
   Carbamoylphosphate + Ornithine → Phosphate + H+ + Citrulline  (cytosol)
   Genes: CP022479_1_1207 or CP022479_1_1654

L-citrulline degradation
1. Carbamoyl-phosphate:L-ornithine carbamoyltransferase, EC 2.1.3.3
   Carbamoylphosphate + Ornithine → Phosphate + H+ + Citrulline  (cytosol)
   Genes: CP022479_1_1207 or CP022479_1_1654

aminopropanol phosphate biosynthesis II
1. L-Threonine:NAD+ oxidoreductase, EC 1.1.1.103
   NAD + L-Threonine → H+ + NADH + L-2-Amino-acetoacetate  (cytosol)
   Genes: CP022479_1_856

L-threonine degradation II
1. L-Threonine:NAD+ oxidoreductase, EC 1.1.1.103
   NAD + L-Threonine → H+ + NADH + L-2-Amino-acetoacetate  (cytosol)
   Genes: CP022479_1_856

UDP-beta-L-arabinose biosynthesis I (from UDP-alpha-D-xylose)
1. UDP-L-arabinose 4-epimerase, EC 5.1.3.5
   UDP-L-arabinose ⇌ UDP-xylose  (cytosol)
   Genes: CP022479_1_1695

alginate degradation
1. ATP:2-dehydro-3-deoxy-D-gluconate 6-phosphotransferase, EC 2.7.1.178, 2.7.1.45
   ATP + 2-keto-3-deoxygluconate → H+ + ADP + 2-Keto-3-deoxy-6-phosphogluconate  (cytosol)
   Genes: CP022479_1_2427 or CP022479_1_2817
2. ATP:2-dehydro-3-deoxy-D-gluconate 6-phosphotransferase, EC 2.7.1.178, 2.7.1.45
   ATP + 2-keto-3-deoxygluconate → H+ + ADP + 2-Dehydro-3-deoxy-D-galactonate 6-phosphate  (cytosol)
   Genes: CP022479_1_2427 or CP022479_1_2817

2-deoxy-D-glucose 6-phosphate degradation
1. 2-Dehydro-3-deoxy-D-gluconate:NAD+ 5-oxidoreductase, EC 1.1.1.127
   NAD + 2-keto-3-deoxygluconate ⇌ H+ + NADH + 2,5-Diketo-3-deoxy-D-gluconate  (cytosol)
   Genes: CP022479_1_2425
2. 2-deoxy-D-gluconate 3-dehydrogenase, EC 1.1.1.125
   NAD + 2-Deoxy-D-gluconate ⇌ H+ + NADH + 3-Dehydro-2-deoxy-D-gluconate  (cytosol)
   Genes: CP022479_1_1653 or CP022479_1_2425

oxalate degradation II
1. Succinyl-CoA:oxalate CoA-transferase, EC 2.8.3.2
   H+ + Oxalate + Succinyl-CoA ⇌ Succinate + Oxalyl-CoA  (cytosol)
   Genes: CP022479_1_2350
2. formyl-CoA:oxalate CoA-transferase, EC 2.8.3.16
   Oxalate + Formyl-CoA ⇌ Formate + Oxalyl-CoA  (cytosol)
   Genes: CP022479_1_2350

oxalate degradation III
1. Succinyl-CoA:oxalate CoA-transferase, EC 2.8.3.2
   H+ + Oxalate + Succinyl-CoA ⇌ Succinate + Oxalyl-CoA  (cytosol)
   Genes: CP022479_1_2350

trehalose degradation VI (periplasmic)
1. D-glucose 1-epimerase, EC 5.1.3.3
   D-Glucose ⇌ beta-D-Glucose  (cytosol)
   Genes: CP022479_1_1696
2. aldose-1-epimerase, EC 5.1.3.3
   beta D-Galactose ⇌ Galactose  (cytosol)
   Genes: CP022479_1_1696

myo-inositol degradation I
1. 2-Deoxy-5-keto-D-gluconic acid 6-phosphate Dihydroxyacetone phosphate-lyase, EC 4.1.2.29
   DKHP ⇌ Glycerone-phosphate + 3-Oxopropanoate  (cytosol)
   Genes: CP022479_1_2121

tetrahydrofolate salvage from 5,10-methenyltetrahydrofolate
1. 5,10-Methenyltetrahydrofolate 5-hydrolase(decyclizing), EC 3.5.4.9
   H2O + 5-10-Methenyltetrahydrofolate ⇌ H+ + 10-Formyltetrahydrofolate  (cytosol)
   Genes: CP022479_1_2756

geranyl diphosphate biosynthesis
1. Dimethylallyl-diphosphate:isopentenyl-diphosphate, EC 2.5.1.1
   Isopentenyldiphosphate + DMAPP ⇌ PPi + H+ + Geranyldiphosphate  (cytosol)
   Genes: CP022479_1_269

trans, trans-farnesyl diphosphate biosynthesis
1. Dimethylallyl-diphosphate:isopentenyl-diphosphate, EC 2.5.1.1
   Isopentenyldiphosphate + DMAPP ⇌ PPi + H+ + Geranyldiphosphate  (cytosol)
   Genes: CP022479_1_269
2. Geranyl-diphosphate:isopentenyl-diphosphate geranyltrans-transferase, EC 2.5.1.10
   Isopentenyldiphosphate + Geranyldiphosphate → PPi + H+ + Farnesyldiphosphate  (cytosol)
   Genes: CP022479_1_269

taurine biosynthesis I
1. 3-Sulfo-L-alanine carboxy-lyase (taurine-forming), EC 4.1.1.29
   H+ + L-Cysteate → CO2 + Taurine  (cytosol)
   Genes: CP022479_1_2329

L-glutamate degradation IX (via 4-aminobutanoate)
1. 3-Sulfo-L-alanine carboxy-lyase (taurine-forming), EC 4.1.1.29
   H+ + L-Cysteate → CO2 + Taurine  (cytosol)
   Genes: CP022479_1_2329

L-tyrosine biosynthesis II
1. L-arogenate:2-oxoglutarate aminotransferase, EC 2.6.1.1, 2.6.1.57, 2.6.1.27
   Oxaloacetate + Pretyrosine ⇌ L-Aspartate + Prephenate  (cytosol)
   Genes: CP022479_1_1022 or CP022479_1_1476 or CP022479_1_209
2. L-arogenate:2-oxoglutarate aminotransferase, EC 2.6.1.79
   2-Oxoglutarate + Pretyrosine ⇌ L-Glutamate + Prephenate  (cytosol)
   Genes: CP022479_1_1022

L-phenylalanine biosynthesis II
1. L-arogenate:2-oxoglutarate aminotransferase, EC 2.6.1.1, 2.6.1.57, 2.6.1.27
   Oxaloacetate + Pretyrosine ⇌ L-Aspartate + Prephenate  (cytosol)
   Genes: CP022479_1_1022 or CP022479_1_1476 or CP022479_1_209
2. L-arogenate:2-oxoglutarate aminotransferase, EC 2.6.1.79
   2-Oxoglutarate + Pretyrosine ⇌ L-Glutamate + Prephenate  (cytosol)
   Genes: CP022479_1_1022

L-tyrosine biosynthesis III
1. L-arogenate:2-oxoglutarate aminotransferase, EC 2.6.1.1, 2.6.1.57, 2.6.1.27
   Oxaloacetate + Pretyrosine ⇌ L-Aspartate + Prephenate  (cytosol)
   Genes: CP022479_1_1022 or CP022479_1_1476 or CP022479_1_209
2. L-arogenate:2-oxoglutarate aminotransferase, EC 2.6.1.79
   2-Oxoglutarate + Pretyrosine ⇌ L-Glutamate + Prephenate  (cytosol)
   Genes: CP022479_1_1022

L-idonate degradation
1. D-Gluconate:NAD+ 5-oxidoreductase, EC 1.1.1.69
   NAD + GLCN ⇌ H+ + NADH + 5-Dehydrogluconate  (cytosol)
   Genes: CP022479_1_2425
2. D-Gluconate:NADP+ 5-oxidoreductase, EC 1.1.1.69
   NADP + GLCN ⇌ H+ + NADPH + 5-Dehydrogluconate  (cytosol)
   Genes: CP022479_1_2425

beta-(1,4)-mannan degradation
1. D-Mannose 6-phosphate 1,6-phosphomutase, EC 5.4.2.8
   D-mannose-6-phosphate ⇌ D-Mannose1-phosphate  (cytosol)
   Genes: CP022479_1_766

beta-1,4-D-mannosyl-N-acetyl-D-glucosamine degradation
1. D-Mannose 6-phosphate 1,6-phosphomutase, EC 5.4.2.8
   D-mannose-6-phosphate ⇌ D-Mannose1-phosphate  (cytosol)
   Genes: CP022479_1_766

3-dehydroquinate biosynthesis I
1. Phosphoenolpyruvate:D-erythrose-4-phosphate C-(1-carboxyvinyl)transferase (phosphate hydrolysing, 2-carboxy-2-oxoethyl-forming), EC 2.5.1.54
   H2O + Phosphoenolpyruvate + D-Erythrose4-phosphate → Phosphate + DAHP  (cytosol)
   Genes: CP022479_1_1525 or CP022479_1_724
2. 2-Dehydro-3-deoxy-D-arabino-heptonate 7-phosphate phosphate-lyase (cyclyzing), EC 4.2.3.4
   DAHP → Phosphate + 5-Dehydroquinate  (cytosol)
   Genes: CP022479_1_1529

geranylgeranyl diphosphate biosynthesis
1. trans,trans-Farnesyl-diphosphate:isopentenyl-diphosphate farnesyltranstransferase, EC 2.5.1.29
   Isopentenyldiphosphate + Farnesyldiphosphate → PPi + H+ + Geranylgeranyl diphosphate  (cytosol)
   Genes: CP022479_1_269

fructose degradation
1. ATP:D-fructose-1-phosphate 6-phosphotransferase, EC 2.7.1.56
   ATP + D-fructose-1-phosphate → H+ + ADP + D-fructose-1,6-bisphosphate  (cytosol)
   Genes: CP022479_1_2725
2. ATP:D-tagatose-6-phosphate 1-phosphotransferase, EC 2.7.1.11
   ATP + D-Tagatose 6-phosphate → H+ + ADP + D-Tagatose 1,6-biphosphate  (cytosol)
   Genes: CP022479_1_1138 or CP022479_1_225

L-lysine degradation IV
1. succinyl-CoA:3-hydroxy-3-methylglutarate CoA-transferase, EC 2.8.3.13
   Succinyl-CoA + Meglutol ⇌ Succinate + HMG-CoA  (cytosol)
   Genes: CP022479_1_2350

L-lysine degradation X
1. succinyl-CoA:3-hydroxy-3-methylglutarate CoA-transferase, EC 2.8.3.13
   Succinyl-CoA + Meglutol ⇌ Succinate + HMG-CoA  (cytosol)
   Genes: CP022479_1_2350

dTDP-D-forosamine biosynthesis
1. dTTP:alpha-D-glucose-1-phosphate thymidylyltransferase, EC 2.7.7.24
   Glucose-1-phosphate + TTP ⇌ PPi + dTDPglucose  (cytosol)
   Genes: CP022479_1_1142
2. dTDPglucose 4,6-hydro-lyase, EC 4.2.1.46
   dTDPglucose → H2O + dTDP-4-oxo-6-deoxy-D-glucose  (cytosol)
   Genes: CP022479_1_1140

dTDP-D-desosamine biosynthesis
1. dTTP:alpha-D-glucose-1-phosphate thymidylyltransferase, EC 2.7.7.24
   Glucose-1-phosphate + TTP ⇌ PPi + dTDPglucose  (cytosol)
   Genes: CP022479_1_1142
2. dTDPglucose 4,6-hydro-lyase, EC 4.2.1.46
   dTDPglucose → H2O + dTDP-4-oxo-6-deoxy-D-glucose  (cytosol)
   Genes: CP022479_1_1140